One subsystem of Generic genome-scale metabolic model of Homo sapiens (QuantitativeBiology/ai-hackathon-humangem), a genome-scale metabolic model of Homo sapiens: 4018 reactions and 538 genes (part 1 of 22).

- 1-acylglycerol-chylomicron pool [extracellular] → 1-acylglycerol-chylomicron pool [cytosol]. transport of 1-acylglycerol-chylomicron pool (cytosol to extracellular), no gene assigned.
- NEFA blood pool in → 0.0048 (10Z)-heptadecenoic acid + 0.0016 (11Z,14Z)-eicosadienoic acid + 0.0016 (11Z,14Z,17Z)-eicosatrienoic acid + 0.0001 (13Z)-eicosenoic acid + 0.0001 (13Z)-octadecenoic acid + 0.0001 (13Z,16Z)-docosadienoic acid + 0.0001 (4Z,7Z,10Z,13Z,16Z)-DPA + 0.0001 (6Z,9Z)-octadecadienoic acid + 0.0001 (6Z,9Z,12Z,15Z,18Z)-TPA + 0.0001 (6Z,9Z,12Z,15Z,18Z,21Z)-THA + 0.0001 (7Z)-octadecenoic acid + 0.0001 (7Z)-tetradecenoic acid + 0.0001 (9E)-tetradecenoic acid + 0.0001 (9Z,12Z,15Z,18Z)-TTA + 0.0001 (9Z,12Z,15Z,18Z,21Z)-TPA + 0.0001 10,13,16,19-docosatetraenoic acid + 0.0001 (10Z,13Z,16Z)-docosatrienoic acid + 0.0001 12,15,18,21-tetracosatetraenoic acid + 0.0001 13,16,19-docosatrienoic acid + 0.0001 7-palmitoleic acid + 0.0001 8,11-eicosadienoic acid + 0.0001 9-eicosenoic acid + 0.0001 9-heptadecylenic acid + 0.0017 adrenic acid + 0.0137 arachidonate + 0.0007 behenic acid + 0.0005 cerotic acid + 0.0001 cis-cetoleic acid + 0.0002 cis-erucic acid + 0.0001 cis-gondoic acid + 0.0001 cis-vaccenic acid + 0.0046 DHA + 0.0025 dihomo-gamma-linolenate + 0.0019 DPA + 0.0011 eicosanoate + 0.0001 elaidate + 0.002 EPA + 0.0048 gamma-linolenate + 0.0001 heneicosanoic acid + 0.0034 lauric acid + 0.0012 lignocerate + 0.071 linoleate + 0.0005 linolenate + 0.0056 margaric acid + 0.0005 mead acid + 0.0283 myristic acid + 0.0003 nervonic acid + 0.0001 nonadecylic acid + 0.3746 oleate + 0.0001 omega-3-arachidonic acid + 0.2949 palmitate + 0.0686 palmitolate + 0.003 pentadecylic acid + 0.0001 physeteric acid + 0.1031 stearate + 0.0001 stearidonic acid + 0.0002 tricosanoic acid + 0.0001 tridecylic acid + 0.0001 ximenic acid in the extracellular. NEFA blood pool in to (10Z)-heptadecenoic acid conversion, no gene assigned.
- 0.0001 (10Z)-heptadecenoic acid + 0.0023 (11Z,14Z)-eicosadienoic acid + 0.0003 (11Z,14Z,17Z)-eicosatrienoic acid + 0.0002 (13Z)-eicosenoic acid + 0.003 (13Z)-octadecenoic acid + 0.0001 (13Z,16Z)-docosadienoic acid + 0.0001 (4Z,7Z,10Z,13Z,16Z)-DPA + 0.0001 (6Z,9Z)-octadecadienoic acid + 0.0001 (6Z,9Z,12Z,15Z,18Z)-TPA + 0.0001 (6Z,9Z,12Z,15Z,18Z,21Z)-THA + 0.0001 (7Z)-octadecenoic acid + 0.0004 (7Z)-tetradecenoic acid + 0.0023 (9E)-tetradecenoic acid + 0.0001 (9Z,12Z,15Z,18Z)-TTA + 0.0001 (9Z,12Z,15Z,18Z,21Z)-TPA + 0.0001 10,13,16,19-docosatetraenoic acid + 0.0001 (10Z,13Z,16Z)-docosatrienoic acid + 0.0001 12,15,18,21-tetracosatetraenoic acid + 0.0001 13,16,19-docosatrienoic acid + 0.0045 7-palmitoleic acid + 0.0002 8,11-eicosadienoic acid + 0.001 9-eicosenoic acid + 0.0037 9-heptadecylenic acid + 0.0008 adrenic acid + 0.0051 arachidonate + 0.0002 behenic acid + 0.0001 cerotic acid + 0.0001 cis-cetoleic acid + 0.0002 cis-erucic acid + 0.0046 cis-gondoic acid + 0.0204 cis-vaccenic acid + 0.0012 DHA + 0.0021 dihomo-gamma-linolenate + 0.0009 DPA + 0.0009 eicosanoate + 0.0001 elaidate + 0.0009 EPA + 0.0005 gamma-linolenate + 0.0001 heneicosanoic acid + 0.0061 lauric acid + 0.0001 lignocerate + 0.1573 linoleate + 0.0073 linolenate + 0.0001 margaric acid + 0.0001 mead acid + 0.035 myristic acid + 0.0001 nervonic acid + 0.0001 nonadecylic acid + 0.383 oleate + 0.0004 omega-3-arachidonic acid + 0.2478 palmitate + 0.0395 palmitolate + 0.0039 pentadecylic acid + 0.0001 physeteric acid + 0.0613 stearate + 0.0001 stearidonic acid + 0.0001 tricosanoic acid + 0.0001 tridecylic acid + 0.0001 ximenic acid → NEFA blood pool out in the extracellular. (10Z)-heptadecenoic acid to NEFA blood pool out conversion, no gene assigned.
- (10Z)-heptadecenoic acid [extracellular] → (10Z)-heptadecenoic acid [cytosol]. transport of (10Z)-heptadecenoic acid (cytosol to extracellular), encoded by SLC27A6 or FABP3 or SLC27A1 or CD36 or SLC27A3 or FABP2 or FABP1 or FABP7 or FABP5 or SLC27A4 or FABP6 or FABP4 or FABP12 or FABP9.
- (10Z)-heptadecenoic acid [cytosol] + ATP [cytosol] + H2O [cytosol] → (10Z)-heptadecenoic acid [extracellular] + ADP [cytosol] + H+ [cytosol] + Pi [cytosol]. transport of (10Z)-heptadecenoic acid (cytosol to extracellular), encoded by ABCA1.
- (11Z,14Z)-eicosadienoic acid [extracellular] → (11Z,14Z)-eicosadienoic acid [cytosol]. transport of (11Z,14Z)-eicosadienoic acid (cytosol to extracellular), encoded by SLC27A6 or FABP3 or SLC27A1 or CD36 or SLC27A3 or FABP2 or FABP1 or FABP7 or FABP5 or SLC27A4 or FABP6 or FABP4 or FABP12 or FABP9.
- (11Z,14Z)-eicosadienoic acid [cytosol] + ATP [cytosol] + H2O [cytosol] → (11Z,14Z)-eicosadienoic acid [extracellular] + ADP [cytosol] + H+ [cytosol] + Pi [cytosol]. transport of (11Z,14Z)-eicosadienoic acid (cytosol to extracellular), encoded by ABCA1.
- (11Z,14Z,17Z)-eicosatrienoic acid [extracellular] → (11Z,14Z,17Z)-eicosatrienoic acid [cytosol]. transport of (11Z,14Z,17Z)-eicosatrienoic acid (cytosol to extracellular), encoded by SLC27A6 or FABP3 or SLC27A1 or CD36 or SLC27A3 or FABP2 or FABP1 or FABP7 or FABP5 or SLC27A4 or FABP6 or FABP4 or FABP12 or FABP9.
- (11Z,14Z,17Z)-eicosatrienoic acid [cytosol] + ATP [cytosol] + H2O [cytosol] → (11Z,14Z,17Z)-eicosatrienoic acid [extracellular] + ADP [cytosol] + H+ [cytosol] + Pi [cytosol]. transport of (11Z,14Z,17Z)-eicosatrienoic acid (cytosol to extracellular), encoded by ABCA1.
- (13Z)-eicosenoic acid [extracellular] → (13Z)-eicosenoic acid [cytosol]. transport of (13Z)-eicosenoic acid (cytosol to extracellular), encoded by SLC27A6 or FABP3 or SLC27A1 or CD36 or SLC27A3 or FABP2 or FABP1 or FABP7 or FABP5 or SLC27A4 or FABP6 or FABP4 or FABP12 or FABP9.
- (13Z)-eicosenoic acid [cytosol] + ATP [cytosol] + H2O [cytosol] → (13Z)-eicosenoic acid [extracellular] + ADP [cytosol] + H+ [cytosol] + Pi [cytosol]. transport of (13Z)-eicosenoic acid (cytosol to extracellular), encoded by ABCA1.
- (13Z)-octadecenoic acid [extracellular] → (13Z)-octadecenoic acid [cytosol]. transport of (13Z)-octadecenoic acid (cytosol to extracellular), encoded by SLC27A6 or FABP3 or SLC27A1 or CD36 or SLC27A3 or FABP2 or FABP1 or FABP7 or FABP5 or SLC27A4 or FABP6 or FABP4 or FABP12 or FABP9.
- (13Z)-octadecenoic acid [cytosol] + ATP [cytosol] + H2O [cytosol] → (13Z)-octadecenoic acid [extracellular] + ADP [cytosol] + H+ [cytosol] + Pi [cytosol]. transport of (13Z)-octadecenoic acid (cytosol to extracellular), encoded by ABCA1.
- (13Z,16Z)-docosadienoic acid [extracellular] → (13Z,16Z)-docosadienoic acid [cytosol]. transport of (13Z,16Z)-docosadienoic acid (cytosol to extracellular), encoded by SLC27A6 or FABP3 or SLC27A1 or CD36 or SLC27A3 or FABP2 or FABP1 or FABP7 or FABP5 or SLC27A4 or FABP6 or FABP4 or FABP12 or FABP9.
- (13Z,16Z)-docosadienoic acid [cytosol] + ATP [cytosol] + H2O [cytosol] → (13Z,16Z)-docosadienoic acid [extracellular] + ADP [cytosol] + H+ [cytosol] + Pi [cytosol]. transport of (13Z,16Z)-docosadienoic acid (cytosol to extracellular), encoded by ABCA1.
- (4Z,7Z,10Z,13Z,16Z)-DPA [extracellular] → (4Z,7Z,10Z,13Z,16Z)-DPA [cytosol]. transport of (4Z,7Z,10Z,13Z,16Z)-DPA (cytosol to extracellular), encoded by SLC27A6 or FABP3 or SLC27A1 or CD36 or SLC27A3 or FABP2 or FABP1 or FABP7 or FABP5 or SLC27A4 or FABP6 or FABP4 or FABP12 or FABP9.
- (4Z,7Z,10Z,13Z,16Z)-DPA [cytosol] + ATP [cytosol] + H2O [cytosol] → (4Z,7Z,10Z,13Z,16Z)-DPA [extracellular] + ADP [cytosol] + H+ [cytosol] + Pi [cytosol]. transport of (4Z,7Z,10Z,13Z,16Z)-DPA (cytosol to extracellular), encoded by ABCA1.
- (6Z,9Z)-octadecadienoic acid [extracellular] → (6Z,9Z)-octadecadienoic acid [cytosol]. transport of (6Z,9Z)-octadecadienoic acid (cytosol to extracellular), encoded by SLC27A6 or FABP3 or SLC27A1 or CD36 or SLC27A3 or FABP2 or FABP1 or FABP7 or FABP5 or SLC27A4 or FABP6 or FABP4 or FABP12 or FABP9.
- (6Z,9Z)-octadecadienoic acid [cytosol] + ATP [cytosol] + H2O [cytosol] → (6Z,9Z)-octadecadienoic acid [extracellular] + ADP [cytosol] + H+ [cytosol] + Pi [cytosol]. transport of (6Z,9Z)-octadecadienoic acid (cytosol to extracellular), no gene assigned.
- (6Z,9Z,12Z,15Z,18Z)-TPA [extracellular] → (6Z,9Z,12Z,15Z,18Z)-TPA [cytosol]. transport of (6Z,9Z,12Z,15Z,18Z)-TPA (cytosol to extracellular), encoded by SLC27A6 or FABP3 or SLC27A1 or CD36 or SLC27A3 or FABP2 or FABP1 or FABP7 or FABP5 or SLC27A4 or FABP6 or FABP4 or FABP12 or FABP9.
- (6Z,9Z,12Z,15Z,18Z)-TPA [cytosol] + ATP [cytosol] + H2O [cytosol] → (6Z,9Z,12Z,15Z,18Z)-TPA [extracellular] + ADP [cytosol] + H+ [cytosol] + Pi [cytosol]. transport of (6Z,9Z,12Z,15Z,18Z)-TPA (cytosol to extracellular), encoded by ABCA1.
- (6Z,9Z,12Z,15Z,18Z,21Z)-THA [extracellular] → (6Z,9Z,12Z,15Z,18Z,21Z)-THA [cytosol]. transport of (6Z,9Z,12Z,15Z,18Z,21Z)-THA (cytosol to extracellular), encoded by SLC27A6 or FABP3 or SLC27A1 or CD36 or SLC27A3 or FABP2 or FABP1 or FABP7 or FABP5 or SLC27A4 or FABP6 or FABP4 or FABP12 or FABP9.
- (6Z,9Z,12Z,15Z,18Z,21Z)-THA [cytosol] + ATP [cytosol] + H2O [cytosol] → (6Z,9Z,12Z,15Z,18Z,21Z)-THA [extracellular] + ADP [cytosol] + H+ [cytosol] + Pi [cytosol]. transport of (6Z,9Z,12Z,15Z,18Z,21Z)-THA (cytosol to extracellular), no gene assigned.
- (7Z)-octadecenoic acid [extracellular] → (7Z)-octadecenoic acid [cytosol]. transport of (7Z)-octadecenoic acid (cytosol to extracellular), encoded by SLC27A6 or FABP3 or SLC27A1 or CD36 or SLC27A3 or FABP2 or FABP1 or FABP7 or FABP5 or SLC27A4 or FABP6 or FABP4 or FABP12 or FABP9.
- (7Z)-octadecenoic acid [cytosol] + ATP [cytosol] + H2O [cytosol] → (7Z)-octadecenoic acid [extracellular] + ADP [cytosol] + H+ [cytosol] + Pi [cytosol]. transport of (7Z)-octadecenoic acid (cytosol to extracellular), encoded by ABCA1.
- (7Z)-tetradecenoic acid [extracellular] → (7Z)-tetradecenoic acid [cytosol]. transport of (7Z)-tetradecenoic acid (cytosol to extracellular), encoded by SLC27A6 or FABP3 or SLC27A1 or CD36 or SLC27A3 or FABP2 or FABP1 or FABP7 or FABP5 or SLC27A4 or FABP6 or FABP4 or FABP12 or FABP9.
- (7Z)-tetradecenoic acid [cytosol] + ATP [cytosol] + H2O [cytosol] → (7Z)-tetradecenoic acid [extracellular] + ADP [cytosol] + H+ [cytosol] + Pi [cytosol]. transport of (7Z)-tetradecenoic acid (cytosol to extracellular), encoded by ABCA1.
- (9E)-tetradecenoic acid [extracellular] → (9E)-tetradecenoic acid [cytosol]. transport of (9E)-tetradecenoic acid (cytosol to extracellular), encoded by SLC27A6 or FABP3 or SLC27A1 or CD36 or SLC27A3 or FABP2 or FABP1 or FABP7 or FABP5 or SLC27A4 or FABP6 or FABP4 or FABP12 or FABP9.
- (9E)-tetradecenoic acid [cytosol] + ATP [cytosol] + H2O [cytosol] → (9E)-tetradecenoic acid [extracellular] + ADP [cytosol] + H+ [cytosol] + Pi [cytosol]. transport of (9E)-tetradecenoic acid (cytosol to extracellular), encoded by ABCA1.
- (9Z,12Z,15Z,18Z)-TTA [extracellular] → (9Z,12Z,15Z,18Z)-TTA [cytosol]. transport of (9Z,12Z,15Z,18Z)-TTA (cytosol to extracellular), encoded by SLC27A6 or FABP3 or SLC27A1 or CD36 or SLC27A3 or FABP2 or FABP1 or FABP7 or FABP5 or SLC27A4 or FABP6 or FABP4 or FABP12 or FABP9.
- (9Z,12Z,15Z,18Z)-TTA [cytosol] + ATP [cytosol] + H2O [cytosol] → (9Z,12Z,15Z,18Z)-TTA [extracellular] + ADP [cytosol] + H+ [cytosol] + Pi [cytosol]. transport of (9Z,12Z,15Z,18Z)-TTA (cytosol to extracellular), encoded by ABCA1.
- (9Z,12Z,15Z,18Z,21Z)-TPA [extracellular] → (9Z,12Z,15Z,18Z,21Z)-TPA [cytosol]. transport of (9Z,12Z,15Z,18Z,21Z)-TPA (cytosol to extracellular), encoded by SLC27A6 or FABP3 or SLC27A1 or CD36 or SLC27A3 or FABP2 or FABP1 or FABP7 or FABP5 or SLC27A4 or FABP6 or FABP4 or FABP12 or FABP9.
- (9Z,12Z,15Z,18Z,21Z)-TPA [cytosol] + ATP [cytosol] + H2O [cytosol] → (9Z,12Z,15Z,18Z,21Z)-TPA [extracellular] + ADP [cytosol] + H+ [cytosol] + Pi [cytosol]. transport of (9Z,12Z,15Z,18Z,21Z)-TPA (cytosol to extracellular), encoded by ABCA1.
- 10,13,16,19-docosatetraenoic acid [extracellular] → 10,13,16,19-docosatetraenoic acid [cytosol]. transport of 10,13,16,19-docosatetraenoic acid (cytosol to extracellular), encoded by SLC27A6 or FABP3 or SLC27A1 or CD36 or SLC27A3 or FABP2 or FABP1 or FABP7 or FABP5 or SLC27A4 or FABP6 or FABP4 or FABP12 or FABP9.
- 10,13,16,19-docosatetraenoic acid [cytosol] + ATP [cytosol] + H2O [cytosol] → 10,13,16,19-docosatetraenoic acid [extracellular] + ADP [cytosol] + H+ [cytosol] + Pi [cytosol]. transport of 10,13,16,19-docosatetraenoic acid (cytosol to extracellular), no gene assigned.
- (10Z,13Z,16Z)-docosatrienoic acid [extracellular] → (10Z,13Z,16Z)-docosatrienoic acid [cytosol]. transport of 10,13,16-docosatriynoic acid (cytosol to extracellular), encoded by SLC27A6 or FABP3 or SLC27A1 or CD36 or SLC27A3 or FABP2 or FABP1 or FABP7 or FABP5 or SLC27A4 or FABP6 or FABP4 or FABP12 or FABP9.
- (10Z,13Z,16Z)-docosatrienoic acid [cytosol] + ATP [cytosol] + H2O [cytosol] → (10Z,13Z,16Z)-docosatrienoic acid [extracellular] + ADP [cytosol] + H+ [cytosol] + Pi [cytosol]. transport of 10,13,16-docosatriynoic acid (cytosol to extracellular), encoded by ABCA1.
- 12,15,18,21-tetracosatetraenoic acid [extracellular] → 12,15,18,21-tetracosatetraenoic acid [cytosol]. transport of 12,15,18,21-tetracosatetraenoic acid (cytosol to extracellular), encoded by SLC27A6 or FABP3 or SLC27A1 or CD36 or SLC27A3 or FABP2 or FABP1 or FABP7 or FABP5 or SLC27A4 or FABP6 or FABP4 or FABP12 or FABP9.
- 12,15,18,21-tetracosatetraenoic acid [cytosol] + ATP [cytosol] + H2O [cytosol] → 12,15,18,21-tetracosatetraenoic acid [extracellular] + ADP [cytosol] + H+ [cytosol] + Pi [cytosol]. transport of 12,15,18,21-tetracosatetraenoic acid (cytosol to extracellular), encoded by ABCA1.
- 13,16,19-docosatrienoic acid [extracellular] → 13,16,19-docosatrienoic acid [cytosol]. transport of 13,16,19-docosatrienoic acid (cytosol to extracellular), encoded by SLC27A6 or FABP3 or SLC27A1 or CD36 or SLC27A3 or FABP2 or FABP1 or FABP7 or FABP5 or SLC27A4 or FABP6 or FABP4 or FABP12 or FABP9.
- 13,16,19-docosatrienoic acid [cytosol] + ATP [cytosol] + H2O [cytosol] → 13,16,19-docosatrienoic acid [extracellular] + ADP [cytosol] + H+ [cytosol] + Pi [cytosol]. transport of 13,16,19-docosatrienoic acid (cytosol to extracellular), encoded by ABCA1.
- 7-palmitoleic acid [extracellular] → 7-palmitoleic acid [cytosol]. transport of 7-palmitoleic acid (cytosol to extracellular), encoded by SLC27A6 or FABP3 or SLC27A1 or CD36 or SLC27A3 or FABP2 or FABP1 or FABP7 or FABP5 or SLC27A4 or FABP6 or FABP4 or FABP12 or FABP9.
- 7-palmitoleic acid [cytosol] + ATP [cytosol] + H2O [cytosol] → 7-palmitoleic acid [extracellular] + ADP [cytosol] + H+ [cytosol] + Pi [cytosol]. transport of 7-palmitoleic acid (cytosol to extracellular), no gene assigned.
- 8,11-eicosadienoic acid [extracellular] → 8,11-eicosadienoic acid [cytosol]. transport of 8,11-eicosadienoic acid (cytosol to extracellular), encoded by SLC27A6 or FABP3 or SLC27A1 or CD36 or SLC27A3 or FABP2 or FABP1 or FABP7 or FABP5 or SLC27A4 or FABP6 or FABP4 or FABP12 or FABP9.
- 8,11-eicosadienoic acid [cytosol] + ATP [cytosol] + H2O [cytosol] → 8,11-eicosadienoic acid [extracellular] + ADP [cytosol] + H+ [cytosol] + Pi [cytosol]. transport of 8,11-eicosadienoic acid (cytosol to extracellular), encoded by ABCA1.
- 9-eicosenoic acid [extracellular] → 9-eicosenoic acid [cytosol]. transport of 9-eicosenoic acid (cytosol to extracellular), encoded by SLC27A6 or FABP3 or SLC27A1 or CD36 or SLC27A3 or FABP2 or FABP1 or FABP7 or FABP5 or SLC27A4 or FABP6 or FABP4 or FABP12 or FABP9.
- 9-eicosenoic acid [cytosol] + ATP [cytosol] + H2O [cytosol] → 9-eicosenoic acid [extracellular] + ADP [cytosol] + H+ [cytosol] + Pi [cytosol]. transport of 9-eicosenoic acid (cytosol to extracellular), encoded by ABCA1.
- 9-heptadecylenic acid [extracellular] → 9-heptadecylenic acid [cytosol]. transport of 9-heptadecylenic acid (cytosol to extracellular), encoded by SLC27A6 or FABP3 or SLC27A1 or CD36 or SLC27A3 or FABP2 or FABP1 or FABP7 or FABP5 or SLC27A4 or FABP6 or FABP4 or FABP12 or FABP9.
- 9-heptadecylenic acid [cytosol] + ATP [cytosol] + H2O [cytosol] → 9-heptadecylenic acid [extracellular] + ADP [cytosol] + H+ [cytosol] + Pi [cytosol]. transport of 9-heptadecylenic acid (cytosol to extracellular), no gene assigned.
- adrenic acid [extracellular] → adrenic acid [cytosol]. transport of adrenic acid (cytosol to extracellular), encoded by SLC27A6 or FABP3 or SLC27A1 or CD36 or SLC27A3 or FABP2 or FABP1 or FABP7 or FABP5 or SLC27A4 or FABP6 or FABP4 or FABP12 or FABP9.
- adrenic acid [cytosol] + ATP [cytosol] + H2O [cytosol] → ADP [cytosol] + adrenic acid [extracellular] + H+ [cytosol] + Pi [cytosol]. transport of adrenic acid (cytosol to extracellular), no gene assigned.
- adrenic acid [extracellular] + Na+ [extracellular] → adrenic acid [cytosol] + Na+ [cytosol]. transport of adrenic acid (cytosol to extracellular) (EC 6.2.1.-), encoded by SLC27A6 or SLC27A1 or SLC27A3 or SLC27A4.
- SMCFA-blood-pool → 0.125 butyrate + 0.125 decanoic acid + 0.125 heptylic acid + 0.125 hexanoic acid + 0.125 nonanoic acid + 0.125 octanoic acid + 0.125 undecylic acid + 0.125 valeric acid in the extracellular. SMCFA-blood-pool to butyrate conversion, no gene assigned.
- butyrate [extracellular] ⇌ butyrate [cytosol]. transport of butyrate (cytosol to extracellular), encoded by SLC27A6 or FABP3 or SLC27A1 or CD36 or FABP2 or FABP1 or FABP7 or FABP5 or SLC27A4 or FABP6 or FABP4 or FABP12 or FABP9.
- butyrate [cytosol] + H+ [cytosol] ⇌ butyrate [mitochondria] + H+ [mitochondria]. Butyrate Mitochondrial Transport via Proton Symport, Reversible, encoded by SLC16A1.
- 2-hydroxybutyrate [cytosol] + butyrate [extracellular] ⇌ 2-hydroxybutyrate [extracellular] + butyrate [cytosol]. transport of 2-hydroxybutyrate and butyrate (cytosol to extracellular), encoded by SLC16A8 or SLC16A7 or SLC16A4 or SLC16A5. PMID 12739169.
- 2-hydroxybutyrate [cytosol] + acetoacetate [extracellular] ⇌ 2-hydroxybutyrate [extracellular] + acetoacetate [cytosol]. transport of 2-hydroxybutyrate and acetoacetate (cytosol to extracellular), encoded by SLC16A7 or SLC16A1 or SLC16A4 or SLC16A5. PMID 12739169.
- 2-hydroxybutyrate [cytosol] + pyruvate [extracellular] ⇌ 2-hydroxybutyrate [extracellular] + pyruvate [cytosol]. transport of 2-hydroxybutyrate and pyruvate (cytosol to extracellular), encoded by SLC16A8 or SLC16A7 or SLC16A3 or SLC16A1 or SLC16A4 or SLC16A5. PMID 12739169.
- 2-hydroxybutyrate [cytosol] + acetate [extracellular] ⇌ 2-hydroxybutyrate [extracellular] + acetate [cytosol]. transport of 2-hydroxybutyrate and acetate (cytosol to extracellular), encoded by SLC16A7 or SLC16A1 or SLC16A4 or SLC16A5. PMID 12739169.
- 2-hydroxybutyrate [cytosol] + formate [extracellular] ⇌ 2-hydroxybutyrate [extracellular] + formate [cytosol]. transport of 2-hydroxybutyrate and formate (cytosol to extracellular), encoded by SLC16A7 or SLC16A1 or SLC16A4 or SLC16A5. PMID 12739169.
- 2-hydroxybutyrate [cytosol] + propanoate [extracellular] ⇌ 2-hydroxybutyrate [extracellular] + propanoate [cytosol]. transport of 2-hydroxybutyrate and propanoate (cytosol to extracellular), encoded by SLC16A7 or SLC16A1 or SLC16A4 or SLC16A5. PMID 12739169.
- 2-hydroxybutyrate [cytosol] + L-lactate [extracellular] ⇌ 2-hydroxybutyrate [extracellular] + L-lactate [cytosol]. transport of 2-hydroxybutyrate and L-lactate (cytosol to extracellular), encoded by SLC16A8 or SLC16A6 or SLC16A7 or SLC16A3 or SLC16A1 or SLC16A4 or SLC16A5. PMID 12739169.
- 2-hydroxybutyrate [cytosol] + retinoate [extracellular] ⇌ 2-hydroxybutyrate [extracellular] + retinoate [cytosol]. transport of 2-hydroxybutyrate and retinoate (cytosol to extracellular), encoded by SLC16A8 or SLC16A1 or SLC16A4 or SLC16A5. PMID 12739169.
- 2-hydroxybutyrate [cytosol] + AKG [extracellular] ⇌ 2-hydroxybutyrate [extracellular] + AKG [cytosol]. transport of 2-hydroxybutyrate and AKG (cytosol to extracellular), encoded by SLC16A7 or SLC16A3 or SLC16A1 or SLC16A4 or SLC16A5. PMID 12739169.
- (R)-3-hydroxybutanoate [cytosol] + 2-hydroxybutyrate [extracellular] ⇌ (R)-3-hydroxybutanoate [extracellular] + 2-hydroxybutyrate [cytosol]. transport of (R)-3-hydroxybutanoate (cytosol to extracellular), encoded by SLC16A6 or SLC16A7 or SLC16A3 or SLC16A1 or SLC16A4 or SLC16A5. PMID 12739169.
- (R)-3-hydroxybutanoate [extracellular] + H+ [extracellular] → (R)-3-hydroxybutanoate [cytosol] + H+ [cytosol]. transport of (R)-3-hydroxybutanoate (cytosol to extracellular), encoded by SLC16A7 or SLC16A3 or SLC16A1 or SLC16A4 or SLC16A5. PMID 12739169, 18305372.
- (R)-3-hydroxybutanoate [cytosol] + H+ [cytosol] → (R)-3-hydroxybutanoate [mitochondria] + H+ [mitochondria]. transport of (R)-3-hydroxybutanoate (cytosol to mitochondria), encoded by SLC16A1. PMID 12739169, 18305372.
- (R)-3-hydroxybutanoate [mitochondria] + H+ [inner mitochondria] → (R)-3-hydroxybutanoate [cytosol] + H+ [mitochondria]. transport of (R)-3-hydroxybutanoate (cytosol to mitochondria), no gene assigned.
- (R)-3-hydroxybutanoate [cytosol] + pyruvate [extracellular] ⇌ (R)-3-hydroxybutanoate [extracellular] + pyruvate [cytosol]. transport of (R)-3-hydroxybutanoate and pyruvate (cytosol to extracellular), encoded by SLC16A8 or SLC16A7 or SLC16A3 or SLC16A1 or SLC16A4 or SLC16A5. PMID 12739169.
- (R)-3-hydroxybutanoate [cytosol] + AKG [extracellular] ⇌ (R)-3-hydroxybutanoate [extracellular] + AKG [cytosol]. transport of (R)-3-hydroxybutanoate and AKG (cytosol to extracellular), encoded by SLC16A6 or SLC16A7 or SLC16A1 or SLC16A4 or SLC16A5. PMID 12739169.
- (R)-3-hydroxybutanoate [cytosol] + acetate [extracellular] ⇌ (R)-3-hydroxybutanoate [extracellular] + acetate [cytosol]. transport of (R)-3-hydroxybutanoate and acetate (cytosol to extracellular), encoded by SLC16A7 or SLC16A1 or SLC16A4 or SLC16A5. PMID 12739169.
- (R)-3-hydroxybutanoate [cytosol] + formate [extracellular] ⇌ (R)-3-hydroxybutanoate [extracellular] + formate [cytosol]. transport of (R)-3-hydroxybutanoate and formate (cytosol to extracellular), encoded by SLC16A7 or SLC16A1 or SLC16A4 or SLC16A5. PMID 12739169.
- (R)-3-hydroxybutanoate [cytosol] + propanoate [extracellular] ⇌ (R)-3-hydroxybutanoate [extracellular] + propanoate [cytosol]. transport of (R)-3-hydroxybutanoate and propanoate (cytosol to extracellular), encoded by SLC16A7 or SLC16A1 or SLC16A4 or SLC16A5. PMID 12739169.
- (R)-3-hydroxybutanoate [cytosol] + acetoacetate [extracellular] ⇌ (R)-3-hydroxybutanoate [extracellular] + acetoacetate [cytosol]. transport of (R)-3-hydroxybutanoate and acetoacetate (cytosol to extracellular), encoded by SLC16A8 or SLC16A7 or SLC16A1 or SLC16A4 or SLC16A5. PMID 12739169.
- (R)-3-hydroxybutanoate [cytosol] + L-lactate [extracellular] ⇌ (R)-3-hydroxybutanoate [extracellular] + L-lactate [cytosol]. transport of (R)-3-hydroxybutanoate and L-lactate (cytosol to extracellular), encoded by SLC16A8 or SLC16A7 or SLC16A1 or SLC16A4 or SLC16A5. PMID 12739169.
- (R)-3-hydroxybutanoate [cytosol] + butyrate [extracellular] ⇌ (R)-3-hydroxybutanoate [extracellular] + butyrate [cytosol]. transport of (R)-3-hydroxybutanoate and butyrate (cytosol to extracellular), encoded by SLC16A7 or SLC16A3 or SLC16A4 or SLC16A5. PMID 12739169.
- (R)-3-hydroxybutanoate [cytosol] + retinoate [extracellular] ⇌ (R)-3-hydroxybutanoate [extracellular] + retinoate [cytosol]. transport of (R)-3-hydroxybutanoate and retinoate (cytosol to extracellular), encoded by SLC16A8 or SLC16A1 or SLC16A4 or SLC16A5. PMID 12739169.
- retinoate [cytosol] ⇌ retinoate [nucleus]. Retinoate Transport, Nuclear (EC 1.2.1.88), no gene assigned. PMID 1503811.
- acetoacetate [cytosol] + retinoate [extracellular] ⇌ acetoacetate [extracellular] + retinoate [cytosol]. transport of acetoacetate and retinoate (cytosol to extracellular), encoded by SLC16A4 or SLC16A5. PMID 12739169.
- acetoacetate [extracellular] + H+ [extracellular] → acetoacetate [cytosol] + H+ [cytosol]. transport of acetoacetate (cytosol to extracellular), encoded by SLC16A8 or SLC16A6 or SLC16A7 or SLC16A1 or SLC16A4 or SLC16A5. PMID 12107270, 12739169, 12829793, 17173541, 17245649, 18305372, 18375207, 8476015, 8557697, 9786900.
- acetoacetate [cytosol] ⇌ acetoacetate [peroxisome]. Acetoacetate Intracellular Transport Unknown Mechanism (EC 2.3.1.16), encoded by PXMP2. PMID 19352492. PXMP2 forms a non-selective pore in the peroxisomal membrane; Pxmp2-/- mice keep part of this permeability (PMID:19352492)
- acetoacetate [cytosol] + H+ [cytosol] → acetoacetate [mitochondria] + H+ [mitochondria]. transport of acetoacetate (cytosol to mitochondria), encoded by SLC16A1. PMID 12739169, 18305372.
- acetoacetate [cytosol] + pyruvate [mitochondria] ⇌ acetoacetate [mitochondria] + pyruvate [cytosol]. transport of acetoacetate and pyruvate (cytosol to mitochondria), no gene assigned.
- H+ [cytosol] + pyruvate [cytosol] → H+ [mitochondria] + pyruvate [mitochondria]. transport of pyruvate (cytosol to mitochondria), encoded by (MPC1 and MPC2) or (MPC1L and MPC2). PMID 22628558, 27317664.
- H+ [cytosol] + pyruvate [cytosol] ⇌ H+ [peroxisome] + pyruvate [peroxisome]. transport of pyruvate (cytosol to peroxisome), encoded by SLC16A8 or SLC16A7 or SLC16A3 or SLC16A1 or SLC16A4 or SLC16A5. PMID 12739169, 18305372.
- acetoacetate [cytosol] + pyruvate [extracellular] ⇌ acetoacetate [extracellular] + pyruvate [cytosol]. transport of acetoacetate and pyruvate (cytosol to extracellular), encoded by SLC16A7 or SLC16A3 or SLC16A1 or SLC16A4 or SLC16A5. PMID 12739169.
- acetate [cytosol] + acetoacetate [extracellular] ⇌ acetate [extracellular] + acetoacetate [cytosol]. transport of acetate and acetoacetate (cytosol to extracellular), encoded by SLC16A6 or SLC16A7 or SLC16A1 or SLC16A4 or SLC16A5. PMID 12739169.
- acetate [extracellular] + Na+ [extracellular] → acetate [cytosol] + Na+ [cytosol]. transport of acetate (cytosol to extracellular), no gene assigned. PMID 12107270, 12739169, 12829793, 17245649, 18375207, 8476015, 8557697, 9786900.
- acetate [cytosol] + H+ [cytosol] ⇌ acetate [mitochondria] + H+ [mitochondria]. Acetate Mitochondrial Transport via Proton Symport (EC 2.1.1.4), no gene assigned. PMID 10198029, 15755952.
- acetate [cytosol] ⇌ acetate [mitochondria]. transport of acetate (cytosol to mitochondria), encoded by SLC16A12 or SLC16A13. PMID 11004451, 911815.
- acetate [cytosol] + pyruvate [extracellular] ⇌ acetate [extracellular] + pyruvate [cytosol]. transport of acetate and pyruvate (cytosol to extracellular), encoded by SLC16A7 or SLC16A3 or SLC16A1 or SLC16A4 or SLC16A5. PMID 12739169.
- acetate [extracellular] + H+ [extracellular] → acetate [cytosol] + H+ [cytosol]. transport of acetate (cytosol to extracellular), encoded by SLC16A8 or SLC16A7 or SLC16A3 or SLC16A1 or SLC16A4 or SLC16A5. PMID 12107270, 12739169, 12829793, 17173541, 17245649, 18305372, 18375207, 8476015, 8557697, 9651205, 9786900.
- acetate [extracellular] + AKG [cytosol] ⇌ acetate [cytosol] + AKG [extracellular]. transport of acetate and AKG (cytosol to extracellular), encoded by SLC16A7 or SLC16A1 or SLC16A4 or SLC16A5. PMID 12739169.
- acetate [cytosol] + formate [extracellular] ⇌ acetate [extracellular] + formate [cytosol]. transport of acetate and formate (cytosol to extracellular), encoded by SLC16A1 or SLC16A4 or SLC16A5. PMID 12739169.
- acetate [cytosol] + propanoate [extracellular] ⇌ acetate [extracellular] + propanoate [cytosol]. transport of acetate and propanoate (cytosol to extracellular), encoded by SLC16A7 or SLC16A1 or SLC16A4 or SLC16A5. PMID 12739169.
- acetate [extracellular] + L-lactate [cytosol] ⇌ acetate [cytosol] + L-lactate [extracellular]. transport of acetate and L-lactate (cytosol to extracellular), encoded by SLC16A8 or SLC16A7 or SLC16A3 or SLC16A1 or SLC16A4 or SLC16A5. PMID 12739169.
- acetate [cytosol] + butyrate [extracellular] ⇌ acetate [extracellular] + butyrate [cytosol]. transport of acetate and butyrate (cytosol to extracellular), encoded by SLC16A7 or SLC16A1 or SLC16A4 or SLC16A5. PMID 12739169.
- acetate [cytosol] + retinoate [extracellular] ⇌ acetate [extracellular] + retinoate [cytosol]. transport of acetate and retinoate (cytosol to extracellular), encoded by SLC16A7 or SLC16A4 or SLC16A5. PMID 12739169.
- pyruvate [cytosol] + retinoate [extracellular] ⇌ pyruvate [extracellular] + retinoate [cytosol]. transport of pyruvate and retinoate (cytosol to extracellular), encoded by SLC16A8 or SLC16A7 or SLC16A3 or SLC16A1 or SLC16A4 or SLC16A5. PMID 12739169.
- H+ [extracellular] + pyruvate [extracellular] → H+ [cytosol] + pyruvate [cytosol]. transport of pyruvate (cytosol to extracellular), encoded by SLC16A8 or SLC16A6 or SLC16A7 or SLC16A3 or SLC16A1 or SLC16A4 or SLC16A5. PMID 12739169, 18305372.
- AKG [cytosol] + pyruvate [extracellular] ⇌ AKG [extracellular] + pyruvate [cytosol]. transport of AKG and pyruvate (cytosol to extracellular), encoded by SLC16A8 or SLC16A7 or SLC16A3 or SLC16A1 or SLC16A4 or SLC16A5. PMID 12739169.
- AKG [extracellular] + 3 Na+ [extracellular] → AKG [cytosol] + 3 Na+ [cytosol]. transport of AKG (cytosol to extracellular), encoded by SLC13A3. PMID 12739168, 12915942.
- AKG [cytosol] + isocitrate [peroxisome] → AKG [peroxisome] + isocitrate [cytosol]. transport of AKG and isocitrate (cytosol to peroxisome), encoded by HIF1A. PMID 16919238, 14598172, 18406340, 8132483, 16919238, 17173541.
- AKG [cytosol] ⇌ AKG [peroxisome]. transport of AKG (cytosol to peroxisome), encoded by PXMP2. PMID 19352492. PXMP2 forms a non-selective pore in the peroxisomal membrane; Pxmp2-/- mice keep part of this permeability (PMID:19352492)
- isocitrate [mitochondria] + malate [cytosol] ⇌ isocitrate [cytosol] + malate [mitochondria]. Mitochondrial Carrier (Mc) Tcdb:2.A.29.7.2, encoded by SLC25A1. PMID 14598172, 16919238, 17173541, 18406340, 8132483.
- AKG [cytosol] + isocitrate [mitochondria] ⇌ AKG [mitochondria] + isocitrate [cytosol]. Mitochondrial Carrier (Mc) Tcdb:2.A.29.7.2, encoded by SLC25A1. PMID 14598172, 16919238, 17173541, 18406340, 8132483.
- AKG [cytosol] + citrate [mitochondria] ⇌ AKG [mitochondria] + citrate [cytosol]. Mitochondrial Carrier (Mc) Tcdb:2.A.29.7.2, encoded by SLC25A1. PMID 14598172, 16919238, 17173541, 18406340, 8132483.
- AKG [cytosol] + cis-aconitate [mitochondria] ⇌ AKG [mitochondria] + cis-aconitate [cytosol]. Mitochondrial Carrier (Mc) Tcdb:2.A.29.7.2, encoded by SLC25A1. PMID 14598172, 16919238, 17173541, 18406340, 8132483.
- 2-oxoadipate [cytosol] + AKG [mitochondria] ⇌ 2-oxoadipate [mitochondria] + AKG [cytosol]. transport of 2-oxoadipate and AKG (cytosol to mitochondria), encoded by SLC25A21. PMID 14598172.
- AKG [cytosol] + succinate [mitochondria] ⇌ AKG [mitochondria] + succinate [cytosol]. transport of AKG and succinate (cytosol to mitochondria), encoded by SLC25A10. PMID 14598172, 17173541, 18406340, 10585886, 4424886, 4441366, 5099217, 8329439.
- AKG [cytosol] + malate [mitochondria] ⇌ AKG [mitochondria] + malate [cytosol]. transport of AKG and malate (cytosol to mitochondria), encoded by SLC25A11. PMID 14598172, 17173541, 18406340, 10585886, 4424886, 4441366, 5099217, 8329439.
- AKG [mitochondria] + citrate [cytosol] + H+ [cytosol] → AKG [cytosol] + citrate [mitochondria] + H+ [mitochondria]. transport of AKG and citrate (cytosol to mitochondria), encoded by SLC25A1. PMID 14598172.
- AKG [cytosol] + formate [extracellular] ⇌ AKG [extracellular] + formate [cytosol]. transport of AKG and formate (cytosol to extracellular), encoded by SLC16A8 or SLC16A7 or SLC16A1 or SLC16A4 or SLC16A5. PMID 12739169.
- AKG [cytosol] + propanoate [extracellular] ⇌ AKG [extracellular] + propanoate [cytosol]. transport of AKG and propanoate (cytosol to extracellular), encoded by SLC16A7 or SLC16A1 or SLC16A4 or SLC16A5. PMID 12739169.
- acetoacetate [extracellular] + AKG [cytosol] ⇌ acetoacetate [cytosol] + AKG [extracellular]. transport of acetoacetate and AKG (cytosol to extracellular), encoded by SLC16A8 or SLC16A7 or SLC16A1 or SLC16A4 or SLC16A5. PMID 12739169.
- acetoacetate [cytosol] + formate [extracellular] ⇌ acetoacetate [extracellular] + formate [cytosol]. transport of acetoacetate and formate (cytosol to extracellular), encoded by SLC16A4 or SLC16A5. PMID 12739169.
- acetoacetate [cytosol] + propanoate [extracellular] ⇌ acetoacetate [extracellular] + propanoate [cytosol]. transport of acetoacetate and propanoate (cytosol to extracellular), encoded by SLC16A8 or SLC16A7 or SLC16A1 or SLC16A4 or SLC16A5. PMID 12739169.
- acetoacetate [extracellular] + L-lactate [cytosol] ⇌ acetoacetate [cytosol] + L-lactate [extracellular]. transport of acetoacetate and L-lactate (cytosol to extracellular), encoded by SLC16A8 or SLC16A7 or SLC16A1 or SLC16A4 or SLC16A5. PMID 12739169.
- acetoacetate [cytosol] + butyrate [extracellular] ⇌ acetoacetate [extracellular] + butyrate [cytosol]. transport of acetoacetate and butyrate (cytosol to extracellular), encoded by SLC16A8 or SLC16A7 or SLC16A1 or SLC16A4 or SLC16A5. PMID 12739169.
- butyrate [cytosol] + pyruvate [extracellular] ⇌ butyrate [extracellular] + pyruvate [cytosol]. transport of butyrate and pyruvate (cytosol to extracellular), encoded by SLC16A8 or SLC16A7 or SLC16A3 or SLC16A1 or SLC16A4 or SLC16A5. PMID 12739169.
- AKG [cytosol] + butyrate [extracellular] ⇌ AKG [extracellular] + butyrate [cytosol]. transport of AKG and butyrate (cytosol to extracellular), encoded by SLC16A1 or SLC16A4 or SLC16A5. PMID 12739169.
- AKG [cytosol] + L-lactate [extracellular] ⇌ AKG [extracellular] + L-lactate [cytosol]. transport of AKG and L-lactate (cytosol to extracellular), encoded by SLC16A8 or SLC16A7 or SLC16A3 or SLC16A1 or SLC16A4 or SLC16A5. PMID 12739169.
- AKG [cytosol] + retinoate [extracellular] ⇌ AKG [extracellular] + retinoate [cytosol]. transport of AKG and retinoate (cytosol to extracellular), encoded by SLC16A4 or SLC16A5. PMID 12739169.
- 4-hydroxy-2-quinolinecarboxylic acid [extracellular] + AKG [cytosol] ⇌ 4-hydroxy-2-quinolinecarboxylic acid [cytosol] + AKG [extracellular]. Transport of Kynurenic Acid, encoded by SLC22A8 or SLC22A6.
- 4-hydroxy-2-quinolinecarboxylic acid [extracellular] ⇌ 4-hydroxy-2-quinolinecarboxylic acid [cytosol]. Transport of Kynurenic Acid, no gene assigned.
- AKG [cytosol] + folate [extracellular] + Na+ [extracellular] ⇌ AKG [extracellular] + folate [cytosol] + Na+ [cytosol]. Folate Transport by Oat1, encoded by SLC22A6.
- 2-oxoadipate [cytosol] + AKG [extracellular] ⇌ 2-oxoadipate [extracellular] + AKG [cytosol]. Transport of 2-Oxoadipate by Alpha-Ketoglutarate Antiport (EC 3.1.1.4), no gene assigned.
- AKG [cytosol] + Pi [mitochondria] → AKG [mitochondria] + Pi [cytosol]. transport of AKG (cytosol to mitochondria), encoded by SLC25A10. PMID 14598172, 10585886, 4424886, 4441366, 5099217, 8329439.
- AKG [mitochondria] + H+ [cytosol] + isocitrate [cytosol] → AKG [cytosol] + H+ [mitochondria] + isocitrate [mitochondria]. transport of AKG and isocitrate (cytosol to mitochondria), no gene assigned. PMID 14598172.
- AKG [cytosol] + L-2-aminoadipate [mitochondria] ⇌ AKG [mitochondria] + L-2-aminoadipate [cytosol]. transport of AKG and L-2-aminoadipate (cytosol to mitochondria), encoded by SLC25A21.
- AKG [mitochondria] + cis-aconitate [cytosol] + H+ [cytosol] → AKG [cytosol] + cis-aconitate [mitochondria] + H+ [mitochondria]. transport of AKG and cis-aconitate (cytosol to mitochondria), encoded by SLC25A1. PMID 14598172.
- AKG [cytosol] + cimetidine [extracellular] → AKG [extracellular] + cimetidine [cytosol]. transport of AKG and cimetidine (cytosol to extracellular), encoded by SLC22A7 or SLC22A8 or SLC22A6.
- AKG [extracellular] + homovanillate [cytosol] ⇌ AKG [cytosol] + homovanillate [extracellular]. Transport of Homovanillate by Oat3, encoded by SLC22A8. PMID 11967025, 12679720, 21865262.
- AKG [cytosol] + dehydroepiandrosterone sulfate [extracellular] → AKG [extracellular] + dehydroepiandrosterone sulfate [cytosol]. transport of AKG and dehydroepiandrosterone sulfate (cytosol to extracellular), encoded by SLC22A7 or SLC22A11.
- AKG [extracellular] + 3-Hydroxy-Glutarate [cytosol] ⇌ AKG [cytosol] + 3-Hydroxy-Glutarate [extracellular]. Transport of 3-Hydroxy-Glutarate, Extracellular, Antiport, encoded by SLC22A8.
- AKG [cytosol] + estrone 3-sulfate [extracellular] → AKG [extracellular] + estrone 3-sulfate [cytosol]. transport of AKG and estrone 3-sulfate (cytosol to extracellular), encoded by SLC22A7 or SLC22A11.
- AKG [extracellular] + (S)-2-hydroxyglutarate [cytosol] ⇌ AKG [cytosol] + (S)-2-hydroxyglutarate [extracellular]. Transport of (S)-2-hydroxyglutarate, extracellular, antiport (2-oxoglutarate), encoded by SLC22A6. PMID 18365245.
- AKG [cytosol] + Indoxyl Sulfate [extracellular] → AKG [extracellular] + Indoxyl Sulfate [cytosol]. Indoxyl Sulfate Transport into the Kidney via Oat1 (Slc22A6), encoded by SLC22A6. PMID 21476605, 21343587, 21303967.

Subsystem: Transport reactions